Nucleotide Salvage Pathway in Homo sapiens
Subsystem of enterocyte_VMH (Anna-cell/mimeco), a genome-scale metabolic model of Homo sapiens. It holds 48 reactions and 34 genes.
The model file names no subsystems; reactions are grouped by the subsystem or pathway that their identifiers have in BiGG, VMH, KEGG or MetaCyc, so a group may be only a fragment of its pathway.

- ATP(4-) + AMP <=> 2 ADP in the cytosol. adenylate kinase (EC 2.7.4.3), encoded by AK7 or AK1 or AK5 or AK5.
- AMP + GTP <=> ADP + GDP in the cytosol. adentylate kinase (GTP) (EC 2.7.4.10, 2.7.4.4), encoded by AK5 or AK5.
- H2O + ADPribose => 2 proton + AMP + alpha-D-Ribose 5-phosphate in the cytosol. ADPribose diphosphatase (EC 3.6.1.13), encoded by NUDT5.
- ATP(4-) + CMP <=> ADP + CDP in the cytosol. cytidylate kinase (CMP) (EC 2.7.4.14, 2.7.4.25), encoded by CMPK1.
- ATP(4-) + CDP <=> ADP + CTP in the cytosol. nucleoside-diphosphate kinase (ATP:CDP) (EC 2.7.4.6), encoded by NME3 or NME7 or (NME2 and NME1) or NME7 or NME6 or (NME2 and NME1).
- ATP(4-) + dCMP <=> ADP + dCDP in the cytosol. cytidylate kinase (dCMP) (EC 2.7.4.13, 2.7.4.14, 2.7.4.25), encoded by CMPK1.
- ATP(4-) + dCDP <=> ADP + dCTP in the cytosol. nucleoside-diphosphate kinase (ATP:dCDP) (EC 2.7.4.6), encoded by NME3 or (NME2 and NME1) or NME6 or NME7 or NME7 or (NME2 and NME1).
- ATP(4-) + dGMP <=> ADP + dGDP in the cytosol. deoxyguanylate kinase (dGMP:ATP) (EC 2.7.4.12, 2.7.4.13, 2.7.4.8), encoded by GUK1.
- ATP(4-) + dGDP <=> ADP + dGTP in the cytosol. nucleoside-diphosphate kinase (ATP:dGDP) (EC 2.7.4.6), encoded by NME3 or (NME2 and NME1) or NME6 or NME7 or NME7 or (NME2 and NME1).
- ATP(4-) + GDP <=> ADP + GTP in the cytosol. nucleoside-diphosphate kinase (ATP:GDP) (EC 2.7.4.6), encoded by NME3 or NME6 or (NME2 and NME1) or NME7 or (NME2 and NME1) or NME7.
- ATP(4-) + UDP <=> ADP + UTP in the cytosol. nucleoside-diphosphate kinase (ATP:UDP) (EC 2.7.4.6), encoded by NME3 or NME7 or (NME2 and NME1) or NME6 or (NME2 and NME1) or NME7.
- H2O + dCMP => hydrogenphosphate + Deoxycytidine in the cytosol. 5'-nucleotidase (dCMP) (EC 3.1.3.5, 3.1.3.89), encoded by NT5C1B or NT5C or NT5C1B.
- proton + H2O + Deoxycytidine => Ammonium + Deoxyuridine in the cytosol. deoxycytidine deaminase (EC 3.5.4.5), encoded by CDA or AICDA.
- hydrogenphosphate + Deoxyuridine <=> Uracil + 2-Deoxy-D-ribose 1-phosphate in the cytosol. deoxyuridine phosphorylase (EC 2.4.2.1, 2.4.2.2, 2.4.2.3), encoded by PNP or UPP2.
- hydrogenphosphate + 2-deoxyadenosine <=> Adenine + 2-Deoxy-D-ribose 1-phosphate in the cytosol. purine-nucleoside phosphorylase (Deoxyadenosine) (EC 2.4.2.1), encoded by PNP.
- hydrogenphosphate + Deoxyguanosine <=> 2-Deoxy-D-ribose 1-phosphate + Guanine in the cytosol. purine-nucleoside phosphorylase (Deoxyguanosine) (EC 2.4.2.1, 2.4.2.4), encoded by PNP.
- hydrogenphosphate + Deoxyinosine <=> 2-Deoxy-D-ribose 1-phosphate + Hypoxanthine in the cytosol. purine-nucleoside phosphorylase (Deoxyinosine) (EC 2.4.2.1, 2.4.2.4), encoded by PNP.
- hydrogenphosphate + Thymidine <=> Thymine + 2-Deoxy-D-ribose 1-phosphate in the cytosol. thymidine phosphorylase (EC 2.4.2.2, 2.4.2.4), encoded by TYMP.
- 5-Phospho-alpha-D-ribose 1-diphosphate + Hypoxanthine => Diphosphate + IMP in the cytosol. hypoxanthine phosphoribosyltransferase (Hypoxanthine) (EC 2.4.2.8), encoded by HPRT1.
- H2O + IMP => hydrogenphosphate + Inosine in the cytosol. 5'-nucleotidase (IMP) (EC 3.1.3.5, 3.1.3.99), encoded by NT5C2 or NT5C1B or NT5C1B.
- ATP(4-) + Inosine => proton + ADP + IMP in the cytosol. insosine kinase (EC 2.7.1.73), no gene assigned.
- hydrogenphosphate + Inosine <=> Hypoxanthine + alpha-D-Ribose 1-phosphate in the cytosol. purine-nucleoside phosphorylase (Inosine) (EC 2.4.2.1, 2.4.2.15), encoded by PNP.
- hydrogenphosphate + Adenosine <=> Adenine + alpha-D-Ribose 1-phosphate in the cytosol. purine-nucleoside phosphorylase (Adenosine) (EC 2.4.2.1), encoded by PNP.
- Adenine + 5-Phospho-alpha-D-ribose 1-diphosphate => AMP + Diphosphate in the cytosol. adenine phosphoribosyltransferase (EC 2.4.2.7, 2.4.2.8), encoded by APRT.
- hydrogenphosphate + Guanosine <=> Guanine + alpha-D-Ribose 1-phosphate in the cytosol. purine-nucleoside phosphorylase (Guanosine) (EC 2.4.2.1, 2.4.2.15), encoded by PNP.
- proton + H2O + Guanine => Ammonium + Xanthine in the cytosol. guanine deaminase (EC 3.5.4.3), encoded by GDA.
- 5-Phospho-alpha-D-ribose 1-diphosphate + Guanine => Diphosphate + GMP in the cytosol. guanine phosphoribosyltransferase (EC 2.4.2.22, 2.4.2.7, 2.4.2.8), encoded by HPRT1.
- ATP(4-) + GMP <=> ADP + GDP in the cytosol. guanylate kinase (GMP:ATP) (EC 2.7.4.8), encoded by GUK1.
- H2O + GMP => hydrogenphosphate + Guanosine in the cytosol. 5'-nucleotidase (GMP) (EC 3.1.3.5), no gene assigned.
- hydrogenphosphate + Uridine <=> Uracil + alpha-D-Ribose 1-phosphate in the cytosol. pyrimidine-nucleoside phosphorylase (uracil) (EC 2.4.2.2, 2.4.2.3), encoded by UPP1 or UPP2 or UPP1.
- H2O + CMP => hydrogenphosphate + Cytidine in the cytosol. 5'-nucleotidase (CMP) (EC 3.1.3.5, 3.1.3.91), encoded by NT5C3A.
- proton + H2O + Cytidine => Ammonium + Uridine in the cytosol. cytidine deaminase (EC 3.5.4.5), encoded by CDA or AICDA.
- ATP(4-) + Cytidine => proton + ADP + CMP in the cytosol. ATPcytidine 5-phosphotransferase (EC 2.7.1.213, 2.7.1.48), encoded by UCK2 or UCK1.
- H2O + AMP => hydrogenphosphate + Adenosine in the cytosol. 5'-nucleotidase (AMP) (EC 3.1.3.5), no gene assigned.
- proton + H2O + Adenosine => Inosine + Ammonium in the cytosol. Adenosine deaminase (EC 3.5.4.4), encoded by ADA.
- ATP(4-) + Adenosine => proton + ADP + AMP in the cytosol. adenosine kinase (EC 2.7.1.20, 2.7.1.74), encoded by ADK or ADK.
- ADP + Reduced thioredoxin => H2O + dADP + Oxidized thioredoxin in the cytosol. ribonucleoside-diphosphate reductase (ADP) (EC 1.17.4.1), encoded by RRM1 and RRM2.
- ATP(4-) + dADP <=> ADP + dATP in the cytosol. nucleoside-diphosphate kinase (ATP:dADP) (EC 2.7.4.6), encoded by NME3 or (NME2 and NME1) or NME6 or NME7 or NME7 or (NME2 and NME1).
- UDP + Reduced thioredoxin => H2O + dUDP + Oxidized thioredoxin in the cytosol. ribonucleoside-diphosphate reductase (UDP) (EC 1.17.4.1), encoded by RRM1 and RRM2.
- ATP(4-) + dUDP <=> ADP + dUTP in the cytosol. nucleoside-diphosphate kinase (ATP:dUDP) (EC 2.7.4.6), encoded by NME3 or (NME2 and NME1) or NME6 or NME7 or NME7 or (NME2 and NME1).
- H2O + dUTP => proton + Diphosphate + dUMP in the cytosol. dUTP diphosphatase (EC 3.6.1.-, 3.6.1.23, 3.6.1.9), no gene assigned.
- dUMP + 5,10-Methylenetetrahydrofolate => 7,8-Dihydrofolate + dTMP in the cytosol. thymidylate synthase (EC 2.1.1.45), encoded by TYMS.
- ATP(4-) + dTMP <=> ADP + dTDP in the cytosol. dTMP kinase (EC 2.7.4.12, 2.7.4.13, 2.7.4.9), encoded by DTYMK.
- ATP(4-) + dTDP <=> ADP + dTTP in the cytosol. nucleoside-diphosphate kinase (ATP:dTDP) (EC 2.7.4.6), encoded by NME3 or (NME2 and NME1) or NME6 or NME7 or NME7 or (NME2 and NME1).
- H2O + dTMP => hydrogenphosphate + Thymidine in the cytosol. 5'-nucleotidase (dTMP) (EC 3.1.3.35, 3.1.3.5, 3.1.3.89), encoded by NT5C.
- ATP(4-) + Thymidine => proton + ADP + dTMP in the cytosol. thymidine kinase (ATP:thymidine) (EC 2.7.1.145, 2.7.1.21), encoded by TK2 or TK1.
- ATP(4-) + UMP <=> ADP + UDP in the cytosol. UMP kinase (EC 2.7.4.14, 2.7.4.22, 2.7.4.4), encoded by CMPK1.
- H2O + UMP => hydrogenphosphate + Uridine in the cytosol. 5'-nucleotidase (UMP) (EC 3.1.3.5), no gene assigned.

Genes: ADA, AK7, AK1, AK5, ADK, NUDT5, APRT, CDA, AICDA, UCK2, UCK1, CMPK1, GUK1, DTYMK, PNP, UPP2, GDA, HPRT1, NME3, NME6, NME2, NME1, NME7, NT5C2, NT5C1B, NT5C, NT5C3A, UPP1, RRM1, RRM2, TK2, TK1, TYMP, TYMS